formaldehyde assimilation I (serine pathway) in Isoalcanivorax pacificus
Subsystem of Alcanivorax-pacificus (paromita98/RECONSTRUCTION-OF-GENOME-SCALE-METABOLIC-MODEL), a genome-scale metabolic model of Isoalcanivorax pacificus. It holds 9 reactions and 7 genes.

- NAD + L-Malate <=> H+ + NADH + Oxaloacetate in the cytosol. (S)-malate:NAD+ oxidoreductase (EC 1.1.1.37), encoded by NZ_CP004387_1_1940457_1939480.
- 2-Phospho-D-glycerate <=> H2O + Phosphoenolpyruvate in the cytosol. 2-phospho-D-glycerate hydro-lyase (phosphoenolpyruvate-forming) (EC 4.2.1.11), encoded by NZ_CP004387_1_2719934_2718657.
- H2O + CO2 + Phosphoenolpyruvate => Phosphate + H+ + Oxaloacetate in the cytosol. phosphate:oxaloacetate carboxy-lyase (adding phosphate;phosphoenolpyruvate-forming) (EC 4.1.1.31), encoded by NZ_CP004387_1_1293260_1295914.
- ATP + CoA + L-Malate => Phosphate + ADP + Malyl-CoA in the cytosol. (S)-Malate:CoA ligase (ADP-forming) (EC 6.2.1.9), encoded by NZ_CP004387_1_1789479_1790621 and NZ_CP004387_1_1790645_1791502.
- H2O + DPG => Phosphate + 2 H+ + 3-Phosphoglycerate in the cytosol. 2,3-bisphospho-D-glycerate 2-phosphohydrolase (EC 5.4.2.11, 3.1.3.13), encoded by NZ_CP004387_1_2409126_2409860.
- 2-Phospho-D-glycerate <=> 3-Phosphoglycerate in the cytosol. 2-Phospho-D-glycerate 2,3-phosphomutase (EC 5.4.2.11, 3.1.3.13), encoded by NZ_CP004387_1_2409126_2409860.
- 3-Phospho-D-erythronate <=> H2O + Phosphoenol-4-deoxy-3-tetrulosonate in the cytosol. 3-Phospho-D-erythronate hydro-lyase (EC 4.2.1.11), encoded by NZ_CP004387_1_2719934_2718657.
- H2O + Glycine + 5-10-Methylenetetrahydrofolate <=> L-Serine + Tetrahydrofolate in the cytosol. 5,10-Methylenetetrahydrofolate:glycine hydroxymethyltransferase (EC 2.1.2.1), encoded by NZ_CP004387_1_3508353_3507109.
- L-Serine + H4MPT => H2O + Glycine + 5,10-Methylenetetrahydromethanopterin in the cytosol. 5,10-methylenetetrahydromethanopterin:glycine hydroxymethyltransferase (EC 2.1.2.1), encoded by NZ_CP004387_1_3508353_3507109. Closed in the default model.